Arginine and proline metabolism in Escherichia coli DEC8B
Subsystem of AGORA2 Escherichia coli DEC8B, a genome-scale metabolic model of Escherichia coli DEC8B, version 2.01. It holds 44 reactions and 72 genes.

1. 1-Pyrroline-4-hydroxy-2-carboxylate aminohydrolase (decyclizing) (1P4H2CBXLAH), EC 3.5.4.22
   1-Pyrroline-4-hydroxy-2-carboxylate + H2O + H+ <-> 2,5-Dioxopentanoate + Ammonium  (cytosol)
   Genes: ECDEC8B_RS22825

2. 5-deoxyadenosine nuclosidase (5DOAN)
   5-Deoxyadenosine + H2O -> 5-deoxyribose + Adenine  (cytosol)

3. Trans-aconitate methyltransferase (ACONMT), EC 2.1.1.144
   trans-Aconitate + S-Adenosyl-L-methionine -> E-3-carboxy-2-pentenedioate 6-methyl ester + S-Adenosyl-L-homocysteine  (cytosol)
   Genes: WP_001286552.1 or ECDEC8B_RS16655

4. S-Adenosyl-L-methionine:[myelin-basic-protein]-arginine N-omega methyltransferase (MBPAOMT)
   S-Adenosyl-L-methionine + [Myeline basic protein] L-arginine <-> S-Adenosyl-L-homocysteine + H+ + [Myeline basic protein] N(omega)-methyl-L-arginine  (cytosol)
   Genes: WP_000096053.1

5. acetylornithine transaminase (ACOTA), EC 2.6.1.11
   N(2)-acetyl-L-ornithine + 2-Oxoglutarate <-> 2-acetamido-5-oxopentanoate + L-glutamate  (cytosol)
   Genes: 868171.3.4864_7.peg

6. glutamate 5-kinase (GLU5K), EC 2.7.2.11
   ATP + L-glutamate -> ADP + L-Glutamate 5-phosphate  (cytosol)
   Genes: 868171.3.255.peg

7. Glutamate-5-semialdehyde dehydrogenase, reversible (G5SDr), EC 1.2.1.41
   L-Glutamate 5-phosphate + H+ + NADPH <-> L-Glutamate 5-semialdehyde + NADP+ + phosphate  (cytosol)
   Genes: 868171.3.256.peg

8. ornithine transacetylase (ORNTAC), EC 2.3.1.35
   N(2)-acetyl-L-ornithine + L-glutamate <-> N-acetyl-L-glutamate(2-) + Ornithine  (cytosol)
   Genes: 868171.3.4863.peg

9. acetylglutamate kinase (ACGK), EC 2.7.2.8
   N-acetyl-L-glutamate(2-) + ATP -> N-acetyl-L-gamma-glutamyl phosphate(3-) + ADP  (cytosol)
   Genes: (WP_001309895.1 or ECDEC8B_RS02975) or (ECDEC8B_RS02975 or WP_001309895.1)

10. L-Arginine:glycine amidinotransferase (ARGAMDTR)
   4-Aminobutanoate + L-arginine <-> 4-Guanidinobutanoate + Ornithine  (cytosol)
   Genes: ECDEC8B_RS10035 or ECDEC8B_RS00595 or ECDEC8B_RS20655 or ECDEC8B_RS03035

11. 4-Guanidinobutanoate amidinohydrolase (4GBTAH)
   4-Guanidinobutanoate + H2O <-> 4-Aminobutanoate + Urea  (cytosol)
   Genes: ECDEC8B_RS23160 or WP_001299008.1

12. urease (UREA), EC 3.5.1.5
   H2O + 2 H+ + Urea -> CO2 + 2 Ammonium  (cytosol)
   Genes: (ECDEC8B_RS19495 and ECDEC8B_RS19505 and ECDEC8B_RS19500) or (unknown gene and (ECDEC8B_RS19490 or WP_000966485.1) and (ECDEC8B_RS19480 or WP_001021388.1) and (WP_001142973.1 or ECDEC8B_RS19485))

13. Adenosylmethionine Decarboxylase (ADMDC), EC 4.1.1.50
   S-Adenosyl-L-methionine + H+ -> S-Adenosylmethioninamine + CO2  (cytosol)
   Genes: ECDEC8B_RS24165

14. allophanate hydrolase (ALPHNH), EC 3.5.1.54
   Allophanate + H2O + 3 H+ -> 2 CO2 + 2 Ammonium  (cytosol)
   Genes: ECDEC8B_RS21425 and ECDEC8B_RS21430

15. amidase (AMID), EC 3.5.1.4
   4-Guanidinobutanamide + H2O -> 4-Guanidinobutanoate + Ammonium  (cytosol)
   Genes: ECDEC8B_RS23740

16. amidase (AMID2), EC 3.5.1.4
   H2O + 2-Phenylacetamide -> Ammonium + phenylacetate  (cytosol)
   Genes: ECDEC8B_RS23740

17. amidase (AMID4), EC 3.5.1.4
   Acetamide + H2O -> Acetate + Ammonium  (cytosol)
   Genes: ECDEC8B_RS23740

18. amidase (AMID5), EC 3.5.1.4
   Acrylamide + H2O -> acrylate + Ammonium  (cytosol)
   Genes: ECDEC8B_RS23740

19. arginine decarboxylase (ARGDC), EC 4.1.1.19
   L-arginine + H+ -> agmatinium(2+) + CO2  (cytosol)
   Genes: ECDEC8B_RS02000 or ECDEC8B_RS07910 or (WP_001344776.1 or WP_000978614.1)

20. Arginine racemase (ARGR)
   L-arginine <-> D-arginine  (cytosol)
   Genes: ECDEC8B_RS10610 or ECDEC8B_RS00085

21. Arginine succinyltransferase (AST), EC 2.3.1.109
   L-arginine + Succinyl-CoA -> CoA + H+ + N2-Succinyl-L-arginine  (cytosol)
   Genes: WP_000989414.1 or ECDEC8B_RS15010

22. Succinylarginine dihydrolase (SADH), EC 2.6.1.69
   2 H2O + 2 H+ + N2-Succinyl-L-arginine -> CO2 + 2 Ammonium + N2-Succinyl-L-ornithine  (cytosol)
   Genes: ECDEC8B_RS15020 or WP_000995004.1

23. Succinylornithine transaminase (SOTA), EC 2.6.1.81
   2-Oxoglutarate + N2-Succinyl-L-ornithine -> L-glutamate + N2-Succinyl-L-glutamate 5-semialdehyde  (cytosol)
   Genes: ECDEC8B_RS15005

24. Succinylglutamic semialdehyde dehydrogenase (SGSAD), EC 1.2.1.71
   H2O + NAD+ + N2-Succinyl-L-glutamate 5-semialdehyde -> 2 H+ + NADH + N2-Succinyl-L-glutamate  (cytosol)
   Genes: ECDEC8B_RS15015

25. Succinylglutamate desuccinylase (SGDS), EC 3.5.1.96
   H2O + N2-Succinyl-L-glutamate -> L-glutamate + Succinate  (cytosol)
   Genes: (WP_000368506.1 or ECDEC8B_RS15025) or (WP_000368506.1 or ECDEC8B_RS15025)

26. Carbamate kinase (CBMK)
   ATP + CO2 + Ammonium -> ADP + Carbamoyl phosphate + 2 H+  (cytosol)
   Genes: ECDEC8B_RS23245 or ECDEC8B_RS22295 or WP_000661651.1 or WP_000855355.1

27. N-acetylornithine carbamoyltransferase (ACOCT), EC 2.1.3.9
   N(2)-acetyl-L-ornithine + Carbamoyl phosphate -> N-Acetyl-L-citrulline + phosphate  (cytosol)
   Genes: ECDEC8B_RS07955 or ECDEC8B_RS10030 or WP_000098614.1 or WP_000087299.1

28. Creatinine iminohydrolase (CRTNIH)
   creatinine + H2O + H+ <-> N-Methylhydantoin + Ammonium  (cytosol)
   Genes: ECDEC8B_RS17650 or WP_001176295.1

29. L-Erythro-4-Hydroxyglutamate:2-Oxoglutarate Aminotransferase (EHGLAT), EC 2.6.1.1
   2-Oxoglutarate + erythro-4-hydroxy-L-glutamate(1-) -> 4-hydroxy-2-oxoglutarate(2-) + L-glutamate  (cytosol)
   Genes: ECDEC8B_RS20145 or WP_000462687.1

30. 2-dehydro-3-deoxy-phosphogluconate aldolase (DDPGA), EC 4.1.2.14
   4-hydroxy-2-oxoglutarate(2-) <-> glyoxylate + Pyruvate  (cytosol)
   Genes: ((ECDEC8B_RS07945 or ECDEC8B_RS13770) and ECDEC8B_RS13770) or (ECDEC8B_RS07945 or ECDEC8B_RS13770)

31. gamma-glutamyl-gamma aminobutyric acid dehydrogenase (GGGABADr), EC 1.2.1.-
   gamma-glutamyl-gamma-butyraldehyde + H2O + NADP+ <-> gamma-glutamyl-gamma aminobutyric acid + 2 H+ + NADPH  (cytosol)
   Genes: ECDEC8B_RS17540 or (WP_000799956.1 or WP_001289165.1 or ECDEC8B_RS05615)

32. Gamma-glutamyl-gamma aminobutyric acid dehydrogenase, NAD (GGGABARr), EC 1.2.1.-
   gamma-glutamyl-gamma-butyraldehyde + H2O + NAD+ <-> gamma-glutamyl-gamma aminobutyric acid + 2 H+ + NADH  (cytosol)
   Genes: ECDEC8B_RS17540 or (ECDEC8B_RS05615 or WP_001289165.1 or WP_000799956.1)

33. methylthioadenosine nucleosidase (MTAN), EC 3.2.2.16
   5-Methylthioadenosine + H2O -> 5-Methylthio-D-ribose + Adenine  (cytosol)
   Genes: ECDEC8B_RS23980 and ECDEC8B_RS23980

34. L-ProlineNADP+ 5-oxidoreductase (P5CRyr), EC 1.5.1.2
   NADP+ + L-proline <-> 1-Pyrroline-5-carboxylate + 2 H+ + NADPH  (cytosol)
   Genes: WP_001295331.1 or ECDEC8B_RS22950

35. L-ProlineNAD+ 5-Oxidoreductase (PRO1x), EC 1.5.1.2, 1.5.99.8
   NAD+ + L-proline -> 1-Pyrroline-5-carboxylate + 2 H+ + NADH  (cytosol)
   Genes: WP_001295331.1 or ECDEC8B_RS22950

36. Proline Dehydrogenase (PROD2), EC 1.5.-.-, 1.5.99.8
   FAD + L-proline -> 1-Pyrroline-5-carboxylate + FADH2 + H+  (cytosol)
   Genes: ECDEC8B_RS19600

37. Proline dehydrogenase (trans-4-Hydroxy-L-proline) (PROD3), EC 1.5.99.8
   trans-4-hydroxy-L-proline + FAD <-> L-1-Pyrroline-3-hydroxy-5-carboxylate + FADH2 + H+  (cytosol)
   Genes: ECDEC8B_RS19600

38. Putrescine:putrescine 4-aminobutyltransferase (ammonia-forming) (PTRCABT)
   2 Putrescine <-> Homospermidine + Ammonium  (cytosol)
   Genes: WP_001345133.1 or ECDEC8B_RS04800

39. Spermidine:putrescine 4-aminobutyltransferase (PSCNABT)
   Putrescine + Spermidine <-> trimethylenediaminium + Homospermidine  (cytosol)
   Genes: ECDEC8B_RS04800 or WP_001345133.1

40. Putrescine Transaminase (PTRCTA), EC 2.6.1.29
   2-Oxoglutarate + Putrescine -> 4-Aminobutanal + L-glutamate  (cytosol)
   Genes: WP_001297164.1 or ECDEC8B_RS06760

41. Glutathionylspermidine amidase (GSPMDA), EC 3.5.1.78
   Glutathionylspermidine + H2O -> Reduced glutathione + Spermidine  (cytosol)
   Genes: ECDEC8B_RS07120

42. Glutathionylspermidine synthetase (GSPMDS), EC 6.3.1.8
   ATP + Reduced glutathione + Spermidine -> ADP + Glutathionylspermidine + H+ + phosphate  (cytosol)
   Genes: ECDEC8B_RS07120

43. Spermidine acetyltransferase (SPMDAT1), EC 2.3.1.57
   Acetyl-CoA + Spermidine -> N(1)-acetylspermidinium(2+) + CoA + H+  (cytosol)
   Genes: ECDEC8B_RS16055 or WP_001138581.1

44. Spermidine acetyltransferase (N8) (SPMDAT2), EC 2.3.1.57, 2.6.1.29
   Acetyl-CoA + Spermidine -> CoA + H+ + N(8)-acetylspermidinium(2+)  (cytosol)
   Genes: WP_001138581.1 or ECDEC8B_RS16055